Pyruvate metabolism in Mycolicibacterium rhodesiae NBB3
Subsystem of KBase model GCF_000230895.2, a genome-scale metabolic model of Mycolicibacterium rhodesiae NBB3. It holds 9 reactions and 14 genes.
The model file names no subsystems; reactions are grouped by the subsystem or pathway that their identifiers have in BiGG, VMH, KEGG or MetaCyc, so a group may be only a fragment of its pathway.

1. phosphate:oxaloacetate carboxy-lyase (adding phosphate;phosphoenolpyruvate-forming) (rxn00251_c0), EC 4.1.1.31
   Phosphate + Oxaloacetate + H+ ⇌ H2O + CO2 + Phosphoenolpyruvate  (cytosol)
   Genes: MYCRHN_RS26010

2. (S)-lactaldehyde:NAD+ oxidoreductase (rxn01053_c0), EC 1.2.1.-, 1.2.1.21, 1.2.1.22
   H2O + NAD + L-Lactaldehyde ⇌ NADH + 2 H+ + L-Lactate  (cytosol)
   Genes: MYCRHN_RS02265

3. (S)-Lactate:ferricytochrome-c 2-oxidoreductase (rxn00145_c0), EC 1.1.2.3
   2 Cytochrome c3+ + L-Lactate ⇌ Pyruvate + 2 H+ + 2 Cytochrome c2+  (cytosol)
   Genes: MYCRHN_RS23695

4. ATP:pyruvate,water phosphotransferase (rxn00147_c0), EC 2.7.9.2
   H2O + ATP + Pyruvate → Phosphate + AMP + Phosphoenolpyruvate + 3 H+  (cytosol)
   Genes: MYCRHN_RS00140

5. Acetyl phosphate phosphohydrolase (rxn00227_c0), EC 3.6.1.7
   H2O + Acetylphosphate → Phosphate + Acetate + H+  (cytosol)
   Genes: MYCRHN_RS28640

6. (R)-S-Lactoylglutathione hydrolase (rxn01274_c0), EC 3.1.2.6
   H2O + (R)-S-Lactoylglutathione → GSH + H+ + D-Lactate  (cytosol)
   Genes: MYCRHN_RS26505 and MYCRHN_RS20885 and MYCRHN_RS26630

7. (R)-S-Lactoylglutathione methylglyoxal-lyase (isomerizing) (rxn01834_c0), EC 4.4.1.5
   (R)-S-Lactoylglutathione ⇌ GSH + 2-Oxopropanal  (cytosol)
   Genes: MYCRHN_RS04825 and MYCRHN_RS13915 and MYCRHN_RS17330

8. acetyl-CoA:glyoxylate C-acetyltransferase (thioester-hydrolysing, carboxymethyl-forming) (rxn00330_c0), EC 2.3.3.9, 4.1.3.2
   H2O + Acetyl-CoA + Glyoxalate → CoA + H+ + L-Malate  (cytosol)
   Genes: MYCRHN_RS23495

9. (S)-malate:NAD+ oxidoreductase (decarboxylating) (rxn00159_c0), EC 1.1.1.38, 1.1.1.39
   NAD + L-Malate → NADH + CO2 + Pyruvate  (cytosol)
   Genes: MYCRHN_RS27010 and MYCRHN_RS18080